Staphylococcus_intermedius_ATCC_27335 (opencobra/cobratoolbox): Cell wall biosynthesis
Organism: Staphylococcus intermedius
58 reactions and 20 genes.

1. R07384
   2 H+ + CMP + Plasmenylethanolamine <=> CDP-ethanolamine(1-) + 1-Alkenyl-2-acylglycerol  (cytosol)
   Genes: g.31991.CDS.501

2. CDP-glycerol polyglycerophosphate glycerophosphotransferase
   N-Acetyl-beta-D-mannosaminyl-1,4-N-acetyl-D- glucosaminyldiphosphoundecaprenol + 45 CDPglycerol <=> 45 H+ + Prenol-45n teichoic acid + 45 CMP  (cytosol)
   Genes: unknown gene

3. D-alanine-polyphosphoribitol ligase
   45 ATP + 45 D-alanine + Prenol-45n teichoic acid => 45 H2O + 45 AMP + 45 Diphosphate + Prenol-45n teichoic acid-alanine substituted  (cytosol)
   Genes: g.31991.CDS.1610 and g.31991.CDS.1661 and g.31991.CDS.1532 and g.31991.CDS.1417

4. Teichoic acid D-alanine substituted export
   Prenol-45n teichoic acid-alanine substituted + Peptidoglycan polymer (n-1 subunits) <=> Undecaprenyl phosphate + glycerol teichoic acid (n=45), linked, D-ala substituted  (cytosol)
   Genes: unknown gene

5. UDP-N-acetylglucosamine:undecaprenylphosphate N-acetylglucosamine -1-phosphate transferase
   UDP-N-acetyl-alpha-D-glucosamine(2-) + Undecaprenyl phosphate => UMP + Undecaprenyl diphospho N-acetyl-glucosamine  (cytosol)
   Genes: g.31991.CDS.33

6. Minor teichoic acid synthesis (n=30)
   H2O + 30 UDPglucose + 30 UDP-N-acetyl-D-galactosamine(2-) <=> 30 UMP + 30 UDP + minor teichoic acid (acetylgalactosamine glucose phosphate, n=30)  (cytosol)
   Genes: unknown gene

7. phospho-N-acetylmuramoyl-pentapeptide-transferase (gamma-glutamate), EC 2.7.8.13
   Undecaprenyl phosphate + UDP-N-acetylmuramoyl-L-alanyl-gamma-D-glutamyl-L-lysyl-D-alanyl-D-alanine => UMP + Undecaprenyl-diphospho-N-acetylmuramoyl-L-alanyl-gamma-D-glutamyl-L-lysyl-D-alanyl-D-alanine  (cytosol)
   Genes: g.31991.CDS.501

8. UDP-N-acetylglucosamine-N-acetylmuramyl-(pentapeptide)pyrophosphoryl-undecaprenol N-acetylglucosamine transferase, EC 2.4.1.227
   UDP-N-acetyl-alpha-D-glucosamine(2-) + Undecaprenyl-diphospho-N-acetylmuramoyl-L-alanyl-gamma-D-glutamyl-L-lysyl-D-alanyl-D-alanine => H+ + UDP + Undecaprenyl-diphospho-N-acetylmuramoyl-(N-acetylglucosamine)-L-alanyl-gamma-D-glutamyl-L-lysyl-D-alanyl-D-alanine  (cytosol)
   Genes: g.31991.CDS.146

9. glutamine synthetase (uaaGgla), EC 6.3.1.2, 6.3.5.-
   ATP + Ammonium + Undecaprenyl-diphospho-N-acetylmuramoyl-(N-acetylglucosamine)-L-alanyl-gamma-D-glutamyl-L-lysyl-D-alanyl-D-alanine => H+ + ADP + phosphate + Undecaprenyl-diphospho-N-acetylmuramoyl-(N-acetylglucosamine)-L-alanyl-D-isoglutaminyl-L-lysyl-D-alanyl-D-alanine  (cytosol)
   Genes: g.31991.CDS.1452

10. phospho-N-acetylmuramoyl-pentapeptide-transferase (meso-2,6-diaminopimelate), EC 2.7.8.13
   Undecaprenyl phosphate + UDP-N-acetylmuramoyl-L-alanyl-D-glutamyl-meso-2,6-diaminopimeloyl-D-alanyl-D-alanine => UMP + Undecaprenyl-diphospho-N-acetylmuramoyl-L-alanyl-D-glutamyl-meso-2,6-diaminopimeloyl-D-alanyl-D-alanine  (cytosol)
   Genes: g.31991.CDS.501

11. UDP-N-acetylglucosamine-N-acetylmuramyl-(pentapeptide)pyrophosphoryl-undecaprenol N-acetylglucosamine transferase, EC 2.4.1.227
   UDP-N-acetyl-alpha-D-glucosamine(2-) + Undecaprenyl-diphospho-N-acetylmuramoyl-L-alanyl-D-glutamyl-meso-2,6-diaminopimeloyl-D-alanyl-D-alanine => H+ + UDP + Undecaprenyl-diphospho-N-acetylmuramoyl-(N-acetylglucosamine)-L-ala-D-glu-meso-2,6-diaminopimeloyl-D-ala-D-ala  (cytosol)
   Genes: g.31991.CDS.146

12. glutamine synthetase (uaagmda), EC 6.3.1.2
   ATP + Ammonium + Undecaprenyl-diphospho-N-acetylmuramoyl-(N-acetylglucosamine)-L-ala-D-glu-meso-2,6-diaminopimeloyl-D-ala-D-ala => H+ + ADP + phosphate + Undecaprenyl-diphospho-N-acetylmuramoyl-(N-acetylglucosamine)-L-alanyl-D-glutaminyl-meso-2,6-diaminopimeloyl-D-alanyl-D-alanine  (cytosol)
   Genes: g.31991.CDS.1452

13. Peptidoglycan subunit synthesis
   H+ + Undecaprenyl-diphospho-N-acetylmuramoyl-(N-acetylglucosamine)-L-ala-D-glu-meso-2,6-diaminopimeloyl-D-ala-D-ala + Peptidoglycan polymer (n-1 subunits) => CO2 + Undecaprenyl diphosphate + Peptidoglycan polymer (n subunits)  (cytosol)
   Genes: g.31991.CDS.1552 or g.31991.CDS.384 or g.31991.CDS.158

14. undecaprenyl-diphosphatase
   H2O + Undecaprenyl diphosphate => H+ + phosphate + Undecaprenyl phosphate  (cytosol)
   Genes: g.31991.CDS.926

15. Teichoic acid glucose substituted export
   Peptidoglycan polymer (n-1 subunits) + Prenol-45n teichoic acid-glucose substituted <=> Undecaprenyl phosphate + glycerol teichoic acid (n=45), linked, glucose substituted  (cytosol)
   Genes: unknown gene

16. Teichoic acid unsubstituted export
   Prenol-45n teichoic acid + Peptidoglycan polymer (n-1 subunits) <=> Undecaprenyl phosphate + glycerol teichoic acid (n=45), linked, unsubstituted  (cytosol)
   Genes: unknown gene

17. Polyglycerol-phosphate alpha-glucosyltransferase
   45 UDPglucose + Prenol-45n teichoic acid <=> 45 H+ + 45 UDP + Prenol-45n teichoic acid-glucose substituted  (cytosol)
   Genes: unknown gene

18. Ethanolamine ammonia-lyase, EC 4.3.1.7
   Ethanolamine => acetaldehyde + Ammonium  (cytosol)
   Genes: g.31991.CDS.611

19. glucosamine-1-phosphate N-acetyltransferase, EC 2.3.1.157, 2.3.1.4
   Acetyl-CoA + D-Glucosamine 1-phosphate => H+ + CoA + N-Acetyl-D-glucosamine 1-phosphate  (cytosol)
   Genes: g.31991.CDS.744 and g.31991.CDS.744

20. glutamine synthetase (uaaAgld), EC 6.3.1.2
   ATP + Ammonium + Undecaprenyl-diphospho-N-acetylmuramoyl-(N-acetylglucosamine)-L-alanyl-D-glutamyl-L-lysyl-D-alanyl-D-alanine => H+ + ADP + phosphate + Undecaprenyl-diphospho-N-acetylmuramoyl-(N-acetylglucosamine)-L-alanyl-D-glutaminyl-L-lysyl-D-alanyl-D-alanine  (cytosol)
   Genes: g.31991.CDS.1452

21. Hexadecanoyl(palmitoyl)-glycerol-3-phosphate O-acyltransferase
   fa6coa,Iso-C16:0 CoA Isohexadecanoyl-CoA + Glycerol 3-phosphate <=> CoA + 1-hexadecanoyl-sn-glycerol 3-phosphate  (cytosol)
   Genes: g.31991.CDS.1764 and g.31991.CDS.733

22. isoheptadecanoyl-UDP-glucosyltransferase (monoglucosyl)
   UDPglucose + 1,2-Diisoheptadecanoyl-sn-glycerol <=> H+ + UDP + Monoglucosyl-1,2 diisoheptadecanoylglycerol  (cytosol)
   Genes: unknown gene

23. isoheptadecanoyl-UDP-glucosyltransferase (diglucosyl)
   UDPglucose + Monoglucosyl-1,2 diisoheptadecanoylglycerol <=> H+ + UDP + Diglucosyl-1,2 diisoheptadecanoylglycerol  (cytosol)
   Genes: unknown gene

24. isoheptadecanoyl-lipoteichoic acid synthesis (n=24), linked, unsubstituted
   24 CDPglycerol + Diglucosyl-1,2 diisoheptadecanoylglycerol <=> 24 H+ + 24 CMP + Isoheptadecanoyllipoteichoic acid (n=24), linked, unsubstituted  (cytosol)
   Genes: unknown gene

25. Isoheptadecanoyl-lipoteichoic acid synthesis n=24 linked glucose substituted
   24 UDPglucose + Isoheptadecanoyllipoteichoic acid (n=24), linked, unsubstituted <=> 24 H+ + 24 UDP + Isoheptadecanoyllipoteichoic acid (n=24), linked, glucose substituted  (cytosol)
   Genes: unknown gene

26. Isoheptadecanoyl-lipoteichoic acid synthesis n=24 unlinked D-alanine substituted
   24 ATP + 24 D-alanine + Isoheptadecanoyllipoteichoic acid (n=24), linked, unsubstituted => 24 H2O + 24 AMP + 24 Diphosphate + Isoheptadecanoyllipoteichoic acid (n=24), linked, D-alanine substituted  (cytosol)
   Genes: g.31991.CDS.1661

27. isoheptadecanoyl-lipoteichoic acid synthesis (n=24), linked, N-acetylglucosamine substituted
   24 UDP-N-acetyl-alpha-D-glucosamine(2-) + Isoheptadecanoyllipoteichoic acid (n=24), linked, unsubstituted <=> 24 H+ + 24 UDP + Isoheptadecanoyllipoteichoic acid (n=24), linked, N-acetyl-D-glucosamine  (cytosol)
   Genes: g.31991.CDS.33

28. phosphoglucosamine mutase, EC 5.4.2.10
   D-Glucosamine 1-phosphate <=> D-Glucosamine 6-phosphate  (cytosol)
   Genes: g.31991.CDS.1721

29. Stearoyl-glycerol-3-phosphate O-acyltransferase
   Stearoyl-CoA (n-C18:0CoA) + Glycerol 3-phosphate => CoA + 1-octadecanoyl-sn-glycerol 3-phosphate  (cytosol)
   Genes: g.31991.CDS.733 and g.31991.CDS.1764

30. Stearoyl-UDP-glucosyltransferase monoglucosyl
   UDPglucose + 1,2-Diacyl-sn-glycerol (dioctadecanoyl, n-C18:0) => H+ + UDP + Monoglucosyl-1,2 distearoylglycerol  (cytosol)
   Genes: unknown gene

31. Stearoyl-UDP-glucosyltransferase diglucosyl
   UDPglucose + Monoglucosyl-1,2 distearoylglycerol => H+ + UDP + Diglucosyl-1,2 distearoylglycerol  (cytosol)
   Genes: unknown gene

32. stearoyl-lipoteichoic acid synthesis (n=24), linked, unsubstituted
   24 CDPglycerol + Diglucosyl-1,2 distearoylglycerol <=> 24 H+ + 24 CMP + Stearoyllipoteichoic acid (n=24), linked, unsubstituted  (cytosol)
   Genes: unknown gene

33. Stearoyl-lipoteichoic acsd synthesis n=24 linked glucose substituted
   24 UDPglucose + Stearoyllipoteichoic acid (n=24), linked, unsubstituted <=> 24 H+ + 24 UDP + Stearoyllipoteichoic acid (n=24), linked, glucose substituted  (cytosol)
   Genes: unknown gene

34. Stearoyl-lipoteichoic acid synthesis n=24 unlinked D-alanine substituted
   24 ATP + 24 D-alanine + Stearoyllipoteichoic acid (n=24), linked, unsubstituted => 24 H2O + 24 AMP + 24 Diphosphate + Stearoyllipoteichoic acid (n=24), linked, D-alanine substituted  (cytosol)
   Genes: g.31991.CDS.1661

35. stearoyl-lipoteichoic acid synthesis (n=24), linked, N-acetylglucosamine substituted
   24 UDP-N-acetyl-alpha-D-glucosamine(2-) + Stearoyllipoteichoic acid (n=24), linked, unsubstituted <=> 24 H+ + 24 UDP + Stearoyllipoteichoic acid (n=24), linked, N-acetyl-D-glucosamine  (cytosol)
   Genes: g.31991.CDS.33

36. Tetradecanoyl-CoA(myristoyl)-glycerol-3-phosphate O-acyltransferase
   Tetradecanoyl-CoA (n-C14:0CoA) + Glycerol 3-phosphate <=> CoA + 1-tetradecanoyl-sn-glycerol 3-phosphate  (cytosol)
   Genes: g.31991.CDS.1764 and g.31991.CDS.733

37. anteisoheptadecanoyl-lipoteichoic acid synthesis (n=24), linked, unsubstituted
   Diglucosyl-1,2 dianteisoheptadecanoylglycerol + 24 CDPglycerol <=> 24 H+ + 24 CMP + Anteisoheptadecanoyllipoteichoic acid (n=24), linked, unsubstituted  (cytosol)
   Genes: unknown gene

38. Anteisoheptadecanoyl-lipoteichoic acid synthesis n=24 linked glucose substituted
   24 UDPglucose + Anteisoheptadecanoyllipoteichoic acid (n=24), linked, unsubstituted <=> 24 H+ + 24 UDP + Anteisoheptadecanoyllipoteichoic acid (n=24), linked, glucose substituted  (cytosol)
   Genes: unknown gene

39. Anteisoheptadecanoyl-lipoteichoic acid synthesis n=24 unlinked D-alanine substituted
   24 ATP + 24 D-alanine + Anteisoheptadecanoyllipoteichoic acid (n=24), linked, unsubstituted => 24 H2O + 24 AMP + 24 Diphosphate + Anteisoheptadecanoyllipoteichoic acid (n=24), linked, D-alanine substituted  (cytosol)
   Genes: g.31991.CDS.1661

40. anteisoheptadecanoyl-lipoteichoic acid synthesis (n=24), linked, N-acetylglucosamine substituted
   24 UDP-N-acetyl-alpha-D-glucosamine(2-) + Anteisoheptadecanoyllipoteichoic acid (n=24), linked, unsubstituted <=> 24 H+ + 24 UDP + Anteisoheptadecanoyllipoteichoic acid (n=24), linked, N-acetyl-D-glucosamine  (cytosol)
   Genes: g.31991.CDS.33

41. Myristoyl-lipoteichoic acid synthesis n=24 unlinked D-alanine substituted
   24 ATP + 24 D-alanine + Myristoyllipoteichoic acid (n=24), linked, unsubstituted => 24 H2O + 24 AMP + 24 Diphosphate + Myristoyllipoteichoic acid (n=24), linked, D-alanine substituted  (cytosol)
   Genes: g.31991.CDS.1661

42. Palmitoyl-lipoteichoic acid synthesis n=24 unlinked D-alanine substituted
   24 ATP + 24 D-alanine + Palmitoyllipoteichoic acid (n=24), linked, unsubstituted => 24 H2O + 24 AMP + 24 Diphosphate + Palmitoyllipoteichoic acid (n=24), linked, D-alanine substituted  (cytosol)
   Genes: g.31991.CDS.1661

43. Anteisopentadecanoyl-lipoteichoic acid synthesis n=24 unlinked D-alanine substituted
   24 ATP + 24 D-alanine + Anteisopentadecanoyllipoteichoic acid (n=24), linked, unsubstituted => 24 H2O + 24 AMP + 24 Diphosphate + Anteisopentadecanoyllipoteichoic acid (n=24), linked, D-alanine substituted  (cytosol)
   Genes: g.31991.CDS.1661

44. Isotetradecanoyl-lipoteichoic acid synthesis n=24 unlinked D-alanine substituted
   24 ATP + 24 D-alanine + Isotetradecanoyllipoteichoic acid (n=24), linked, unsubstituted => 24 H2O + 24 AMP + 24 Diphosphate + Isotetradecanoyllipoteichoic acid (n=24), linked, D-alanine substituted  (cytosol)
   Genes: g.31991.CDS.1661

45. Isopentadecanoyl-lipoteichoic acid synthesis n=24 unlinked D-alanine substituted
   24 ATP + 24 D-alanine + Isopentadecanoyllipoteichoic acid (n=24), linked, unsubstituted => 24 H2O + 24 AMP + 24 Diphosphate + Isopentadecanoyllipoteichoic acid (n=24), linked, D-alanine substituted  (cytosol)
   Genes: g.31991.CDS.1661

46. Isohexadecanoyl-lipoteichoic acid synthesis n=24 unlinked D-alanine substituted
   24 ATP + 24 D-alanine + Isohexadecanoyllipoteichoic acid (n=24), linked, unsubstituted => 24 H2O + 24 AMP + 24 Diphosphate + Isohexadecanoyllipoteichoic acid (n=24), linked, D-alanine substituted  (cytosol)
   Genes: g.31991.CDS.1661

47. myristoyl-lipoteichoic acid synthesis (n=24), linked, N-acetylglucosamine substituted
   24 UDP-N-acetyl-alpha-D-glucosamine(2-) + Myristoyllipoteichoic acid (n=24), linked, unsubstituted <=> 24 H+ + 24 UDP + Myristoyllipoteichoic acid (n=24), linked, N-acetyl-D-glucosamine  (cytosol)
   Genes: g.31991.CDS.33

48. palmitoyl-lipoteichoic acid synthesis (n=24), linked, N-acetylglucosamine substituted
   24 UDP-N-acetyl-alpha-D-glucosamine(2-) + Palmitoyllipoteichoic acid (n=24), linked, unsubstituted <=> 24 H+ + 24 UDP + Palmitoyllipoteichoic acid (n=24), linked, N-acetyl-D-glucosamine  (cytosol)
   Genes: g.31991.CDS.33

49. anteisopentadecanoyl-lipoteichoic acid synthesis (n=24), linked, N-acetylglucosamine substituted
   24 UDP-N-acetyl-alpha-D-glucosamine(2-) + Anteisopentadecanoyllipoteichoic acid (n=24), linked, unsubstituted <=> 24 H+ + 24 UDP + Anteisopentadecanoyllipoteichoic acid (n=24), linked, N-acetyl-D-glucosamine  (cytosol)
   Genes: g.31991.CDS.33

50. isotetradecanoyl-lipoteichoic acid synthesis (n=24), linked, N-acetylglucosamine substituted
   24 UDP-N-acetyl-alpha-D-glucosamine(2-) + Isotetradecanoyllipoteichoic acid (n=24), linked, unsubstituted <=> 24 H+ + 24 UDP + Isotetradecanoyllipoteichoic acid (n=24), linked, N-acetyl-D-glucosamine  (cytosol)
   Genes: g.31991.CDS.33

51. isopentadecanoyl-lipoteichoic acid synthesis (n=24), linked, N-acetylglucosamine substituted
   24 UDP-N-acetyl-alpha-D-glucosamine(2-) + Isopentadecanoyllipoteichoic acid (n=24), linked, unsubstituted <=> 24 H+ + 24 UDP + Isopentadecanoyllipoteichoic acid (n=24), linked, N-acetyl-D-glucosamine  (cytosol)
   Genes: g.31991.CDS.33

52. isohexadecanoyl-lipoteichoic acid synthesis (n=24), linked, N-acetylglucosamine substituted
   24 UDP-N-acetyl-alpha-D-glucosamine(2-) + Isohexadecanoyllipoteichoic acid (n=24), linked, unsubstituted <=> 24 H+ + 24 UDP + Isohexadecanoyllipoteichoic acid (n=24), linked, N-acetyl-D-glucosamine  (cytosol)
   Genes: g.31991.CDS.33

53. UDP-N-acetylenolpyruvoylglucosamine reductase, EC 1.3.1.98
   H+ + NADPH + UDP-N-acetyl-3-O-(1-carboxyvinyl)-D-glucosamine => NADP+ + UDP-N-acetylmuramate  (cytosol)
   Genes: g.31991.CDS.1838

54. UDP-N-acetylmuramoyl-L-alanine synthetase, EC 6.3.2.8
   ATP + L-alanine + UDP-N-acetylmuramate => H+ + ADP + phosphate + UDP-N-acetylmuramoyl-L-alanine  (cytosol)
   Genes: g.31991.CDS.108

55. UDP-N-acetylmuramoyl-L-alanyl-D-glutamate synthetase, EC 6.3.2.9
   ATP + D-Glutamate + UDP-N-acetylmuramoyl-L-alanine => H+ + ADP + phosphate + UDP-N-acetylmuramoyl-L-alanyl-D-glutamate  (cytosol)
   Genes: g.31991.CDS.765

56. UDP-N-acetylmuramoyl-L-alanyl-D-glutamyl-meso-2,6-diaminopimelate synthetase, EC 6.3.2.13
   ATP + meso-2,6-Diaminoheptanedioate + UDP-N-acetylmuramoyl-L-alanyl-D-glutamate => H+ + ADP + phosphate + UDP-N-acetylmuramoyl-L-alanyl-D-gamma-glutamyl-meso-2,6-diaminopimelate  (cytosol)
   Genes: unknown gene

57. UDP-N-acetylmuramoyl-L-alanyl-D-glutamyl-meso-2,6-diaminopimeloyl-D-alanyl-D-alanine synthetase, EC 6.3.2.10
   ATP + D-Alanyl-D-alanine + UDP-N-acetylmuramoyl-L-alanyl-D-gamma-glutamyl-meso-2,6-diaminopimelate => H+ + ADP + phosphate + UDP-N-acetylmuramoyl-L-alanyl-D-glutamyl-meso-2,6-diaminopimeloyl-D-alanyl-D-alanine  (cytosol)
   Genes: unknown gene

58. Undecaprenyl diphosphate synthase, EC 2.5.1, 2.5.1.31, 2.5.1.
   8 Isopentenyl diphosphate + Farnesyl diphosphate => 8 Diphosphate + Undecaprenyl diphosphate  (cytosol)
   Genes: unknown gene